Base excision repair - Vibrio sp. sp1
KEGG pathway vip03410
Organism: Vibrio sp. sp1 (Prokaryotes > Bacteria > other Gammaproteobacteria > Vibrio)
Genes are placed on KEGG's reference pathway by orthology. The organism may not use every step.
Class: Genetic Information Processing > Replication and repair

Genes:
  nth (H9L11_01760): (GenBank) endonuclease III [K10773; EC 3.2.2.-, 4.2.99.18]
  ung (H9L11_09315): (GenBank) uracil-DNA glycosylase [K03648; EC 3.2.2.27]
  mutY (H9L11_04265): (GenBank) A/G-specific adenine glycosylase [K03575; EC 3.2.2.31]
  mutM (H9L11_07860): (GenBank) bifunctional DNA-formamidopyrimidine glycosylase/DNA-(apurinic or apyrimidinic site) lyase [K10563; EC 3.2.2.23, 4.2.99.18]
  H9L11_17025: DNA-3-methyladenine glycosylase 2 family protein [K13529; EC 3.2.2.21]
  H9L11_12825: DNA-3-methyladenine glycosylase I [K01246; EC 3.2.2.20]
  xthA (H9L11_12015): (GenBank) exodeoxyribonuclease III [K01142; EC 3.1.11.2]
  nfo (H9L11_09310): (GenBank) deoxyribonuclease IV [K01151; EC 3.1.21.2]
  polA (H9L11_07355): (GenBank) DNA polymerase I [K02335; EC 2.7.7.7]
  recJ (H9L11_09370): (GenBank) single-stranded-DNA-specific exonuclease RecJ [K07462; EC 3.1.-.-]
  ligA (H9L11_11050): (GenBank) NAD-dependent DNA ligase LigA [K01972; EC 6.5.1.2]
